One subsystem of AGORA2 Morganella morganii SC01, a genome-scale metabolic model of Morganella morganii SC01, version 2.01: 19 reactions and 7 genes.
Reactions are grouped by the subsystem they have in other AGORA2 strains.

1. alpha-amino acid:NAD+ oxidoreductase (deaminating)
   alpha-Amino acid + H2O + NAD+ <=> 2-Oxocarboxylate + NADH + Ammonium  (cytoplasm)
   Genes: WP_032097802.1

2. Hydrolysis of L-alanyl-L-aspartate, EC 3.4.11.23
   L-alanyl-L-aspartate + H2O <=> L-alanine + L-aspartate  (cytoplasm)
   Genes: C790_RS16970 or C790_RS18480 or C790_RS14485 or C790_RS16240 or C790_RS00185 or C790_RS17120
   MetaNetX MNXR63966

3. Hydrolysis of L-alanyl-L-glutamine, EC 3.4.11.23
   L-alanyl-L-glutamine + H2O <=> L-alanine + L-glutamine  (cytoplasm)
   Genes: C790_RS16970 or C790_RS18480 or C790_RS14485 or C790_RS16240 or C790_RS00185 or C790_RS17120
   MetaNetX MNXR63967

4. Hydrolysis of L-alanyl-L-glutamate, EC 3.4.11.23
   L-alanyl-L-glutamate + H2O <=> L-alanine + L-glutamate  (cytoplasm)
   Genes: C790_RS18480 or C790_RS16970 or C790_RS14485 or C790_RS16240 or C790_RS00185 or C790_RS17120
   MetaNetX MNXR46338

5. Hydrolysis of L-alanylglycine, EC 3.4.11.23
   L-alanylglycine + H2O <=> L-alanine + Glycine  (cytoplasm)
   Genes: C790_RS16970 or C790_RS18480 or C790_RS14485 or C790_RS16240 or C790_RS00185 or C790_RS17120
   MetaNetX MNXR63968

6. Hydrolysis of L-alanyl-L-histidine, EC 3.4.11.23
   L-alanyl-L-histidine + H2O <=> L-alanine + L-histidine  (cytoplasm)
   Genes: C790_RS18480 or C790_RS16970 or C790_RS14485 or C790_RS16240 or C790_RS00185 or C790_RS17120
   MetaNetX MNXR63969

7. Hydrolysis of L-alanyl-L-leucine, EC 3.4.11.23
   L-alanyl-L-leucine + H2O <=> L-alanine + L-leucine  (cytoplasm)
   Genes: C790_RS16970 or C790_RS18480 or C790_RS14485 or C790_RS16240 or C790_RS00185 or C790_RS17120
   MetaNetX MNXR14387

8. Hydrolysis of L-alanyl-L-threonine, EC 3.4.11.23
   L-alanyl-L-threonine + H2O <=> L-alanine + L-threonine  (cytoplasm)
   Genes: C790_RS16970 or C790_RS18480 or C790_RS14485 or C790_RS16240 or C790_RS00185 or C790_RS17120
   MetaNetX MNXR80879

9. Hydrolysis of L-methionyl-L-alanine, EC 3.4.11.23
   H2O + L-methionyl-L-alanine <=> L-alanine + L-methionine  (cytoplasm)
   Genes: C790_RS16970 or C790_RS18480 or C790_RS14485 or C790_RS16240 or C790_RS00185 or C790_RS17120
   MetaNetX MNXR80876

10. Hydrolysis of Glycyl-L-methionine, EC 3.4.11.23
   Glycyl-L-methionine + H2O <=> Glycine + L-methionine  (cytoplasm)
   Genes: C790_RS16970 or C790_RS18480 or C790_RS14485 or C790_RS16240 or C790_RS00185 or C790_RS17120
   MetaNetX MNXR63965

11. Hydrolysis of Glycyl-L-asparagine, EC 3.4.11.23
   Glycyl-L-asparagine + H2O <=> L-asparagine + Glycine  (cytoplasm)
   Genes: C790_RS18480 or C790_RS16970 or C790_RS14485 or C790_RS16240 or C790_RS00185 or C790_RS17120
   MetaNetX MNXR63971

12. Hydrolysis of Glycyl-L-aspartate, EC 3.4.11.23
   Glycyl-L-aspartate + H2O <=> L-aspartate + Glycine  (cytoplasm)
   Genes: C790_RS16970 or C790_RS18480 or C790_RS14485 or C790_RS16240 or C790_RS00185 or C790_RS17120
   MetaNetX MNXR63975

13. Hydrolysis of Glycyl-L-glutamine, EC 3.4.11.23
   Glycyl-L-glutamine + H2O <=> L-glutamine + Glycine  (cytoplasm)
   Genes: C790_RS18480 or C790_RS16970 or C790_RS14485 or C790_RS16240 or C790_RS00185 or C790_RS17120
   MetaNetX MNXR63972

14. Hydrolysis of Glycyl-L-glutamate, EC 3.4.11.23
   Glycyl-L-glutamate + H2O <=> L-glutamate + Glycine  (cytoplasm)
   Genes: C790_RS16970 or C790_RS18480 or C790_RS14485 or C790_RS16240 or C790_RS00185 or C790_RS17120
   MetaNetX MNXR63973

15. Hydrolysis of Glycylleucine, EC 3.4.11.2
   Glycylleucine + H2O <=> Glycine + L-leucine  (cytoplasm)
   Genes: C790_RS16970 or C790_RS18480 or C790_RS14485 or C790_RS16240 or C790_RS00185 or C790_RS17120
   MetaNetX MNXR100349

16. Hydrolysis of Glycylphenylalanine, EC 3.4.11.2
   Glycylphenylalanine + H2O <=> Glycine + L-phenylalanine  (cytoplasm)
   Genes: C790_RS18480 or C790_RS16970 or C790_RS14485 or C790_RS16240 or C790_RS00185 or C790_RS17120
   MetaNetX MNXR100357

17. Hydrolysis of Prolylglycine, EC 3.4.13.18
   Glycylproline + H2O <=> Glycine + L-proline  (cytoplasm)
   Genes: C790_RS18480 or C790_RS16970 or C790_RS14485 or C790_RS16240 or C790_RS00185 or C790_RS17120
   MetaNetX MNXR100360

18. Hydrolysis of Glycyl-L-tyrosine, EC 3.4.11.23
   Glycyl-L-tyrosine + H2O <=> Glycine + L-tyrosine  (cytoplasm)
   Genes: C790_RS18480 or C790_RS16970 or C790_RS14485 or C790_RS16240 or C790_RS00185 or C790_RS17120
   MetaNetX MNXR29607

19. Gly-Cys aminopeptidase
   Gly-Cys + H2O => L-cysteine + Glycine  (cytoplasm)
   Genes: C790_RS16970 or C790_RS18480 or C790_RS14485 or C790_RS16240 or C790_RS00185 or C790_RS17120
   MetaNetX MNXR29604

Subsystem: Peptide metabolism